One subsystem of 763034.3 (emmamglass/ProbioticsAndWomensHealth), a genome-scale metabolic model of Bacteroides fluxus YIT 12057: 4 reactions and 13 genes.
The model file names no subsystems; reactions are grouped by the subsystem or pathway that their identifiers have in BiGG, VMH, KEGG or MetaCyc, so a group may be only a fragment of its pathway.
Identifiers like lpk:LACPI_0678 are KEGG genes, often of other species, which seem to stand in for this genome's matching genes.

1. (R)-Prunasin beta-D-glucohydrolase, EC 3.2.1.118
   H2O + (R)-Prunasin ⇌ Mandelonitrile + ALPHA-D-GLUCOSE  (cytosol)
   Genes: lpk:LACPI_0678 or sde:Sde_2497 or bcel:BcellWH2_02291 or bhl:Bache_0447 or bcel:BcellWH2_02034 or bhl:Bache_R0042 or bun:Bun01g_16400 or bis:DXK01_002960 or bun:Bun01g_10580 or ash:AL1_15910 or bun:Bun01g_09300 or bhl:Bache_1668

2. amygdalin beta-glucosidase, EC 3.2.1.117
   (R)-Prunasin + ALPHA-D-GLUCOSE ⇌ (R)-Amygdalin + H2O  (cytosol)
   Genes: lpk:LACPI_0678 or sde:Sde_2497 or bcel:BcellWH2_02291 or bhl:Bache_0447 or bcel:BcellWH2_02034 or bhl:Bache_R0042 or bun:Bun01g_16400 or bis:DXK01_002960 or bun:Bun01g_10580 or ash:AL1_15910 or bun:Bun01g_09300 or bhl:Bache_1668

3. rxn40387_c
   UDP-glucose + (R)-Prunasin ⇌ UDP + (R)-Amygdalin  (cytosol)

4. (5-Glutamyl)-peptide:amino-acid 5-glutamyltransferase, EC 2.3.2.2
   L-3-Cyanoalanine + L-Glutamate ⇌ gamma-Glutamyl-beta-cyanoalanine + H2O  (cytosol)
   Genes: abac:LuPra_05588

Genes: lpk:LACPI_0678, sde:Sde_2497, bcel:BcellWH2_02291, bhl:Bache_0447, bcel:BcellWH2_02034, bhl:Bache_R0042, bun:Bun01g_16400, bis:DXK01_002960, bun:Bun01g_10580, ash:AL1_15910, bun:Bun01g_09300, bhl:Bache_1668, abac:LuPra_05588

Subsystem: Cyanoamino acid metabolism